Thiamine metabolism in Aeromonas veronii (strain B565)
Subsystem of Path2Models BMID000000140657, a genome-scale metabolic model of Aeromonas veronii (strain B565). It holds 12 reactions and 11 genes.
The model assigns no subsystems; reactions are grouped by the KEGG pathway of their KEGG reaction, so a group may be only a fragment of its pathway. Arrows are two-way because the pipeline did not curate directions.

1. L-cysteine:[ThiI] sulfurtransferase (MNXR48815_i), EC 2.8.1.7
   L-cysteine zwitterion + [Enzyme]-cysteine <-> L-alanine zwitterion + [Enzyme]-S-sulfanylcysteine  (intracellular)
   Genes: B565_0057 or B565_2380
   KEGG R07460

2. R07461 (MNXR17315_i)
   [Enzyme]-S-sulfanylcysteine + C15813 <-> C15814  (intracellular)
   Genes: B565_1449
   KEGG R07461

3. ATP:4-amino-2-methyl-5-phosphomethylpyrimidine phosphotransferase (MNXR55840_i), EC 2.7.4.7
   2-Methyl-4-amino-5-hydroxymethylpyrimidine diphosphate + ADP <-> ATP + 4-amino-2-methyl-5-phosphonatomethylpyrimidine(2-)  (intracellular)
   Genes: B565_3624
   KEGG R04509

4. ATP:4-amino-5-hydroxymethyl-2-methylpyrimidine 5-phosphotransferase (MNXR2985_i), EC 2.7.1.49
   H(+) + ADP + 4-amino-2-methyl-5-phosphonatomethylpyrimidine(2-) <-> ATP + 4-amino-5-hydroxymethyl-2-methylpyrimidine  (intracellular)
   Genes: B565_3624
   KEGG R03471

5. R03472 (MNXR15334_i)
   4-amino-5-hydroxymethyl-2-methylpyrimidine <-> 5-amino-1-(5-phosphonato-D-ribosyl)imidazol-3-ium  (intracellular)
   Genes: B565_3625
   KEGG R03472

6. 2-methyl-4-amino-5-hydroxymethylpyrimidine-diphosphate:4-methyl-5-(2-phosphoethyl)-thiazole 2-methyl-4-aminopyridine-5-methenyltransferase (MNXR55960_i), EC 2.5.1.3
   H(+) + 2-Methyl-4-amino-5-hydroxymethylpyrimidine diphosphate + 4-methyl-5-(2-phosphonatooxyethyl)thiazole(2-) <-> diphosphate(3-) + thiamine(1+) monophosphate(2-)  (intracellular)
   Genes: B565_3624 or MetaCyc_GHKF_3738_MONOMER
   KEGG R03223

7. ATP:[ThiS] adenylyltransferase (MNXR17314_i), EC 2.7.7.73
   diphosphate(3-) + C15813 <-> C15810 + ATP  (intracellular)
   Genes: B565_3623
   KEGG R07459

8. ATP:thiamin-phosphate phosphotransferase (MNXR55959_i), EC 2.7.4.16
   ATP + thiamine(1+) monophosphate(2-) <-> ADP + Thiamine diphosphate  (intracellular)
   Genes: B565_3218 or MetaCyc_GHKF_3309_MONOMER
   KEGG R00617

9. Thiamin diphosphate phosphohydrolase (MNXR55934_i), EC 3.6.1.15
   H2O + Thiamine diphosphate <-> H(+) + thiamine(1+) monophosphate(2-) + phosphate  (intracellular)
   Genes: B565_3218
   KEGG R00615

10. 1-Deoxy-D-xylulose-5-phosphate pyruvate-lyase (carboxylating) (MNXR1819_i), EC 2.2.1.7
   H(+) + pyruvate + D-glyceraldehyde 3-phosphate <-> CO(2) + 1-deoxy-D-xylulose 5-phosphate(2-)  (intracellular)
   Genes: B565_3204 or MetaCyc_GHKF_3295_MONOMER
   KEGG R05636

11. ATP:4-methyl-5-(2-hydroxyethyl)-thiazole 2-phosphotransferase (MNXR2946_i), EC 2.7.1.50
   H(+) + ADP + 4-methyl-5-(2-phosphonatooxyethyl)thiazole(2-) <-> ATP + 5-(2-hydroxyethyl)-4-methylthiazole  (intracellular)
   Genes: MetaCyc_GHKF_3738_MONOMER
   KEGG R04448

12. 2-(2-carboxy-4-methylthiazol-5-yl)ethyl phosphate isomerase (MNXR19154_i), EC 5.3.99.10
   2-(2-carboxy-4-methylthiazol-5-yl)ethyl phosphate <-> (R,Z)- 2-(2-carboxy-4-methylthiazol-5(2H)-ylidene)ethyl phosphate  (intracellular)
   KEGG R09977